A KEGG organism pathway
Organism: Endosymbiont of Euscepes postfasciatus (Prokaryotes > Bacteria > other Gammaproteobacteria > unclassified Gammaproteobacteria)
The steps and any description are KEGG's general ones. This genome's genes are matched to them by orthology.
Only part of this genome's gene assignments is listed here.

[Genes]
ppa (NAREPO1_00540): inorganic pyrophosphatase [K01507; EC 3.6.1.1]

Name of this pathway: Oxidative phosphorylation - Endosymbiont of Euscepes postfasciatus
KEGG pathway eeu00190
Class: Metabolism > Energy metabolism
